One subsystem of Gut microbiome atlas model msp_0625, a genome-scale metabolic model of Firmicutes bacterium CAG:646 (metagenomic species pangenome msp_0625): 22 reactions.
The model file names no subsystems; reactions are grouped by the subsystem or pathway that their identifiers have in BiGG, VMH, KEGG or MetaCyc, so a group may be only a fragment of its pathway.

- H2O + L-Arginine → Ornithine + Urea in the cytosol. L-Arginine amidinohydrolase (EC 3.5.3.1), no gene assigned.
- Ornithine + H+ → CO2 + Putrescine in the cytosol. L-Ornithine carboxy-lyase (EC 4.1.1.17), no gene assigned.
- Acetyl-CoA + Putrescine → CoA + H+ + N-Acetylputrescine in the cytosol. Acetyl-CoA:alkane-alpha,omega-diamine N-acetyltransferase (EC 2.3.1.57), no gene assigned.
- Ornithine + Carbamoylphosphate → Phosphate + 2 H+ + Citrulline in the cytosol. Carbamoyl-phosphate:L-ornithine carbamoyltransferase (EC 2.1.3.3), no gene assigned.
- 3 NADPH + 4 O2 + 2 L-Arginine + 3 H+ ⇌ 4 H2O + 3 NADP + 2 Citrulline + 2 NO in the cytosol. L-Arginine,NADPH:oxygen oxidoreductase (nitric-oxide-forming) (EC 1.14.13.39), no gene assigned.
- L-Glutamate + N-Acetylornithine ⇌ Ornithine + N-Acetyl-L-glutamate in the cytosol. N2-Acetyl-L-ornithine:L-glutamate N-acetyltransferase (EC 2.3.1.35), no gene assigned.
- ATP + H+ + N-Acetyl-L-glutamate ⇌ ADP + n-acetylglutamyl-phosphate in the cytosol. ATP:N-acetyl-L-glutamate 5-phosphotransferase (EC 2.7.2.8), no gene assigned.
- NADP + Phosphate + 2-Acetamido-5-oxopentanoate ⇌ NADPH + n-acetylglutamyl-phosphate in the cytosol. N-Acetyl-L-glutamate-5-semialdehyde:NADP+ 5-oxidoreductase (EC 1.2.1.38), no gene assigned.
- L-Arginine + H+ → CO2 + Agmatine in the cytosol. L-Arginine carboxy-lyase (EC 4.1.1.19), no gene assigned.
- H2O + Agmatine → Urea + Putrescine in the cytosol. Agmatine amidinohydrolase (EC 3.5.3.11), no gene assigned.
- H2O + N-Acetylornithine → Acetate + Ornithine in the cytosol. N2-Acetyl-L-ornithine amidohydrolase (EC 3.5.1.14, 3.5.1.16), no gene assigned.
- NAD + L-Proline ⇌ NADH + H+ + 1-Pyrroline-5-carboxylate in the cytosol. L-Proline:NAD+ 5-oxidoreductase (EC 1.5.1.2), no gene assigned.
- NADP + L-Proline ⇌ NADPH + H+ + 1-Pyrroline-5-carboxylate in the cytosol. L-Proline:NADP+ 5-oxidoreductase (EC 1.5.1.2), no gene assigned.
- H2O + NADP + 4-Aminobutanal → NADPH + 2 H+ + GABA in the cytosol. 4-Aminobutyraldehyde:NAD+ oxidoreductase (EC 1.2.1.3), no gene assigned.
- 2-Oxoglutarate + N-Acetylornithine ⇌ L-Glutamate + 2-Acetamido-5-oxopentanoate in the cytosol. N2-Acetyl-L-ornithine:2-oxoglutarate aminotransferase (EC 2.6.1.11), no gene assigned.
- ATP + L-Glutamate + H+ ⇌ ADP + L-Glutamyl 5-phosphate in the cytosol. ATP:L-glutamate 5-phosphotransferase (EC 2.7.2.11), no gene assigned.
- NADP + Phosphate + L-Glutamate5-semialdehyde ⇌ NADPH + L-Glutamyl 5-phosphate in the cytosol. L-Glutamate-5-semialdehyde:NADP+ 5-oxidoreductase (phosphorylationg) (EC 1.2.1.41), no gene assigned.
- Acetyl-CoA + L-Glutamate → CoA + H+ + N-Acetyl-L-glutamate in the cytosol. Acetyl-CoA:L-glutamate N-acetyltransferase (EC 2.3.1.1), no gene assigned.
- H2O + NAD + 4-Aminobutanal → NADH + 2 H+ + GABA in the cytosol. 4-aminobutanal:NAD+ 1-oxidoreductase (EC 1.2.1.19, 1.2.1.3), no gene assigned.
- NAD + trans-4-Hydroxy-L-proline ⇌ NADH + H+ + 3-Hydroxy-L-1-pyrroline-5-carboxylate in the cytosol. trans-4-Hydroxy-L-proline:NAD+ 5-oxidoreductase (EC 1.5.1.2, 1.5.1.12), no gene assigned.
- NADP + trans-4-Hydroxy-L-proline ⇌ NADPH + H+ + 3-Hydroxy-L-1-pyrroline-5-carboxylate in the cytosol. trans-4-Hydroxy-L-proline:NADP+ 5-oxidoreductase (EC 1.5.1.2, 1.5.1.12), no gene assigned.
- H2O + NAD + N4-Acetylaminobutanal → NADH + 2 H+ + 4-Acetamidobutanoate in the cytosol. N4-Acetylaminobutanal:NAD+ oxidoreductase (EC 1.2.1.3), no gene assigned.

Subsystem: Arginine and proline metabolism